Cardiolipin Biosynthesis CL(16:0/18:4(6Z,9Z,12Z,15Z)/20:3(11Z,14Z,17Z)/20:2(11Z,14Z)) (SMP0637658)

Organism: Rattus norvegicus
Category: Metabolite Pathway / Metabolic
Propagated by homology from SMP0206786

Description
Cardiolipin (CL) is an important component of the inner mitochondrial membrane where it constitutes about 20% of the total lipid composition. It is essential for the optimal function of numerous enzymes that are involved in mitochondrial energy metabolism (Wikipedia). Cardiolipin biosynthesis occurs mainly in the mitochondria, but there also exists an alternative synthesis route for CDP-diacylglycerol that takes place in the endoplasmic reticulum. This second route may supplement this pathway. All membrane-localized enzymes are coloured dark green in the image. First, dihydroxyacetone phosphate (or glycerone phosphate) from glycolysis is used by the cytosolic enzyme glycerol-3-phosphate dehydrogenase [NAD(+)] to synthesize sn-glycerol 3-phosphate. Second, the mitochondrial outer membrane enzyme glycerol-3-phosphate acyltransferase esterifies an acyl-group to the sn-1 position of sn-glycerol 3-phosphate to form 1-acyl-sn-glycerol 3-phosphate (lysophosphatidic acid or LPA). Third, the enzyme 1-acyl-sn-glycerol-3-phosphate acyltransferase converts LPA into phosphatidic acid (PA or 1,2-diacyl-sn-glycerol 3-phosphate) by esterifying an acyl-group to the sn-2 position of the glycerol backbone. PA is then transferred to the inner mitochondrial membrane to continue cardiolipin synthesis. Fourth, magnesium-dependent phosphatidate cytidylyltransferase catalyzes the conversion of PA into CDP-diacylglycerol. Fifth, CDP-diacylglycerol--glycerol-3-phosphate 3-phosphatidyltransferase synthesizes phosphatidylglycerophosphate (PGP). Sixth, phosphatidylglycerophosphatase and protein-tyrosine phosphatase dephosphorylates PGP to form phosphatidylglycerol (PG). Last, cardiolipin synthase catalyzes the synthesis of cardiolipin by transferring a phosphatidyl group from a second CDP-diacylglycerol to PG. It requires a divalent metal cation cofactor.

References
PMID 15057822